One subsystem of bg11-EX_photon_e:478.046-treatment_3h_34.5Context_Model (extrevaro/e-merlin), a genome-scale metabolic model of an organism or community that the file does not name: 3 reactions and 4 genes.
The model file names no subsystems; reactions are grouped by the subsystem or pathway that their identifiers have in BiGG, VMH, KEGG or MetaCyc, so a group may be only a fragment of its pathway.

- Dihydroxyacetone phosphate → Phosphate + Methylglyoxal in the cytosol. Methylglyoxal synthase (EC 4.2.3.3), encoded by SGL_RS16525.
- Reduced glutathione + Methylglyoxal ⇌ (R)-S-Lactoylglutathione in the cytosol. Lactoylglutathione lyase (EC 4.4.1.5), encoded by SGL_RS12955.
- H2O + (R)-S-Lactoylglutathione → H+ + Reduced glutathione + D-Lactate in the cytosol. Hydroxyacylglutathione hydrolase (EC 3.1.2.6), encoded by SGL_RS03800 or SGL_RS08475.

Subsystem: Methylglyoxal Metabolism